Path2Models BMID000000140763: Butirosin and neomycin biosynthesis
Organism: Salinispora arenicola (strain CNS-205)
3 reactions and 9 genes.
The model assigns no subsystems; reactions are grouped by the KEGG pathway of their KEGG reaction, so a group may be only a fragment of its pathway. Arrows are two-way because the pipeline did not curate directions.

1. ATP:D-glucose 6-phosphotransferase (MNXR2720_i), EC 2.7.1.1, 2.7.1.2
   H(+) + beta-D-glucose 6-phosphate(2-) + ADP ⇌ ATP + D-glucopyranose  (intracellular)
   Genes: Sare_0287 or Sare_3506 or Sare_4775

2. FMNH2:NADP+ oxidoreductase (MNXR55424_i), EC 1.5.1.-, 1.5.1.29, 1.5.1.38, 1.5.1.39
   2 H(+) + flavin mononucleotide + NADPH ⇌ FMNH2 + NADP(+)  (intracellular)
   Genes: Sare_3268 or MetaCyc_GH66_2530_MONOMER or MetaCyc_GH66_3304_MONOMER or MetaCyc_GH66_4998_MONOMER

3. FMNH2:NAD+ oxidoreductase (MNXR55427_i), EC 1.5.1.-, 1.5.1.29, 1.5.1.39, 1.5.1.41, 1.5.1.42
   2 H(+) + NADH(2-) + flavin mononucleotide ⇌ FMNH2 + NAD(+)  (intracellular)
   Genes: Sare_3268 or MetaCyc_GH66_573_MONOMER or MetaCyc_GH66_1438_MONOMER